Cardiolipin Biosynthesis CL(10:0/14:0/22:0/i-22:0) (SMP0599452)

Organism: Rattus norvegicus
Category: Metabolite Pathway / Metabolic
Propagated by homology from SMP0177591

Summary:
Cardiolipin (CL) is an important component of the inner mitochondrial membrane where it constitutes about 20% of the total lipid composition. It is essential for the optimal function of numerous enzymes that are involved in mitochondrial energy metabolism (Wikipedia). Cardiolipin biosynthesis occurs mainly in the mitochondria, but there also exists an alternative synthesis route for CDP-diacylglycerol that takes place in the endoplasmic reticulum. This second route may supplement this pathway. All membrane-localized enzymes are coloured dark green in the image. First, dihydroxyacetone phosphate (or glycerone phosphate) from glycolysis is used by the cytosolic enzyme glycerol-3-phosphate dehydrogenase [NAD(+)] to synthesize sn-glycerol 3-phosphate. Second, the mitochondrial outer membrane enzyme glycerol-3-phosphate acyltransferase esterifies an acyl-group to the sn-1 position of sn-glycerol 3-phosphate to form 1-acyl-sn-glycerol 3-phosphate (lysophosphatidic acid or LPA). Third, the enzyme 1-acyl-sn-glycerol-3-phosphate acyltransferase converts LPA into phosphatidic acid (PA or 1,2-diacyl-sn-glycerol 3-phosphate) by esterifying an acyl-group to the sn-2 position of the glycerol backbone. PA is then transferred to the inner mitochondrial membrane to continue cardiolipin synthesis. Fourth, magnesium-dependent phosphatidate cytidylyltransferase catalyzes the conversion of PA into CDP-diacylglycerol. Fifth, CDP-diacylglycerol--glycerol-3-phosphate 3-phosphatidyltransferase synthesizes phosphatidylglycerophosphate (PGP). Sixth, phosphatidylglycerophosphatase and protein-tyrosine phosphatase dephosphorylates PGP to form phosphatidylglycerol (PG). Last, cardiolipin synthase catalyzes the synthesis of cardiolipin by transferring a phosphatidyl group from a second CDP-diacylglycerol to PG. It requires a divalent metal cation cofactor.

References:
PMID 15057822, PMID 22673903, PMID 15489334, PMID 15632090